Exchange/demand reaction in Escherichia coli KTE5
Subsystem of AGORA2 Escherichia coli KTE5, a genome-scale metabolic model of Escherichia coli KTE5, version 2.01. It holds 571 reactions and 113 genes.

1. Demand for ATP, Cytosolic
   ATP + H2O -> ADP + H+ + phosphate  (cytosol)

2. DNA replication
   -> DNA replication  (cytosol)
   Genes: (WCE_RS18185 or WP_001304419.1) and WCE_RS08605 and WCE_RS23500 and unknown genes and WCE_RS04795 and (WP_000059111.1 or WCE_RS05315) and unknown gene and (WP_001281253.1 or WCE_RS13430) and unknown gene and WCE_RS20505 and (WCE_RS05330 or WP_001298010.1) and unknown gene and WCE_RS12360 and WCE_RS00110 and WCE_RS22555 and unknown gene and WCE_RS04125 and (WCE_RS03385 or WP_000290818.1 or WCE_RS18725) and WCE_RS05320 and WCE_RS08690 and (WP_000918851.1 or WCE_RS08420)

3. Protein biosynthesis
   -> Protein biosynthesis  (cytosol)
   Genes: WCE_RS06965 and WCE_RS07330 and WCE_RS16520 and WCE_RS07295 and WCE_RS00905 and WCE_RS11485 and WCE_RS03845 and WCE_RS07355 and WCE_RS07325 and WCE_RS07350 and WCE_RS07995 and WCE_RS07305 and WCE_RS02305 and WCE_RS07255 and WCE_RS20555 and WCE_RS00090 and WCE_RS15760 and WCE_RS21385 and WCE_RS05650 and WCE_RS07290 and WCE_RS07315 and WCE_RS07320 and WCE_RS07310 and WCE_RS07895 and WCE_RS12415 and WCE_RS07710 and WCE_RS08425 and WCE_RS05655 and WCE_RS07890 and WCE_RS07285 and WCE_RS07270 and WCE_RS16510 and WCE_RS07260 and (WCE_RS07365 or WCE_RS24310) and WCE_RS16500 and WCE_RS07275 and WCE_RS07265 and WCE_RS02315 and WCE_RS06010 and WCE_RS07335 and WCE_RS16505 and WCE_RS07375 and WCE_RS07280 and WCE_RS07300 and (WCE_RS09750 or WCE_RS02995) and WCE_RS00185 and WCE_RS07370 and WCE_RS07155 and WCE_RS07345 and unknown gene and WCE_RS07380 and WCE_RS07340 and WCE_RS11945 and (WP_000004421.1 or WCE_RS07425) and WCE_RS03850 and WCE_RS14005 and WCE_RS02025 and WCE_RS16900 and WCE_RS07705 and unknown gene and WCE_RS07390 and WCE_RS11500 and WCE_RS02300 and WCE_RS03840 and WCE_RS06005 and WCE_RS10755 and WCE_RS00915 and unknown gene and WCE_RS21220 and WCE_RS23215 and WCE_RS16515 and (WCE_RS04120 or WCE_RS24305) and WCE_RS22545 and WCE_RS05310 and WCE_RS07150 and WCE_RS15810 and unknown gene

4. RNA transcription
   -> RNA transcription  (cytosol)
   Genes: WCE_RS03830 and unknown genes and WCE_RS11710 and WCE_RS03835 and (WCE_RS08415 or WP_000437380.1) and WCE_RS07385 and WCE_RS12985 and WCE_RS08470 and WCE_RS11495 and (WCE_RS05305 or WP_000239730.1) and (WCE_RS07975 or WP_001031057.1)

Boundary reactions, cytosol, leaves the system: 4-Hydroxy-benzyl alcohol; 5-deoxyribose; 5-Methylthio-D-ribose; S-Adenosyl-4-methylthio-2-oxobutanoate; glycolaldehyde; Hydroquinone; Sodium; Biotin; 5-Deoxyadenosine; glycine betaine; KDO(2)-lipid IV(A) with laurate; [ThiS protein].

Boundary reactions, cytosol, both ways: 4,5-dihydroxy-2,3-pentanedione; Produced biomass; 5,6-Dimethylbenzimidazole; Sulfur; Thiocarboxy-[ThiS protein].

Boundary reactions, extracellular space, both ways: 1,5-Diaminopentane; 1-hydroxy S-ibuprofen; 1-hydroxy S-ibuprofen-glucuronide; 1-OH-midazolam-glucuronide; 1-OH-midazolam; 2-Dehydro-3-deoxy-D-gluconate; 2-Demethylmenaquinone 8; 2-hydroxy-atorvastatin-acid / ortho-hydroxy-atorvastatin acid; 2-hydroxy-atorvastatin-acyl-glucuronide; 2-hydroxy-atorvastatin-lactone / ortho-hydroxy-atorvastatin lactone; 2-hydroxy-atorvastatin-lactone-glucuronide; 2-hydroxy-S-ibuprofen; 2-hydroxy S-ibuprofen-glucuronide; 2-Hydroxyphenylacetate; 2-Oxobutanoate; 2-Hydroxycarbamazepine; 2-Hydroxy Carbamazepine Glucuronide; 2-Hydroxymetronidazole; 2-Hydroxymetronidazole Glucuronide; 3-hydroxy S-ibuprofen; 3-hydroxy S-ibuprofen-glucuronide; 3-methoxy-acetaminophen; 3-Hydroxycarbamazepine; 3-Hydroxy Carbamazepine Glucuronide; 3-Hydroxydesloratadine; 3-Hydroxydesloratadine Glucuronide; 3-Hydroxy N-Desethylamiodarone (3-Hydroxy_MDEA) (M8); 3-Hydroxy N-Desethylamiodarone Glucuronide (3-Hydroxy_MDEA_Glc) (M15); 3-Hydroxymorphinan; 3-Hydroxymorphinan O-Glucuronide; 4-Aminobutanoate; 4-Aminobenzoate; 4-Dehydroxytempol; 4-Dehydroxytempol 1-O-Glucuronide; 4-OH-midazolam-glucuronide; 4-Hydroxydiclofenac; 4-Hydroxydiclofenac Glucuronide; 4-Hydroxybenzyl Ketoprofen; 4-Hydroxybenzyl Ketoprofen Glucuronide; 4-Hydroxy Levamisole (M1); 4-Hydroxy Levamisole Glucuronide; 4-Hydroxymethamphetamine; 4-Hydroxymethamphetamine Glucuronide; 4-Hydroxypropanolol; 4-Hydroxypropranolol Glucuronide; 4-Hydroxytriazolam; 4-Hydroxy Triazolam Glucuronide; 4-Hydroxyvoriconazole; 4-Hydroxyvoriconazole Glucuronide; 4-OH-midazolam; 5-Aminosalicylic Acid (Mesalamine); 5-Fluorouracil; 5-Methyltetrahydrofolate; 5-Hydroxy-Sulfapyridine; 5-Hydroxy-Sulfapyridine-O-Glucuronide; 5-hydroxy-fluvastatin; 5-hydroxy-fluvastatin-glucuronide; 6-beta-OH-gliclazide; 6-beta-OH-gliclazide-glucuronide; 6-hydroxy-fluvastatin; 6-hydroxy-fluvastatin-glucuronide; 7-beta-OH-gliclazide; 7-beta-OH-gliclazide-glucuronide; 7-Dehydrochenodeoxycholate; 3alpha,12alpha-Dihydroxy-7-oxo-5beta-cholanate; 7-hydroxy-Efavirenz; 7-hydroxy-Efavirenz Glucuronide; 8,14-Dihydroxyefavirenz; 8,14-Dihydroxyefavirenz Glucuronide; 8-hydroxy-Efavirenz; 8-hydroxy-Efavirenz Glucuronide; chenodeoxycholate; L-cysteate(1-); N-Hydroxylated Phenacetin; N-Hydroxylated Phenacetin Glucuronide; R-6-Hydroxywarfarin; R-6-Hydroxywarfarin Glucuronate; R-7-Hydroxywarfarin; R-7-Hydroxy Warfarin Glucuronate; R-8-Hydroxywarfarin; R-8-Hydroxywarfarin Glucuronate; S-4-Hydroxywarfarin; S-4-Hydroxywarfarin Glucuronate; S-6-Hydroxywarfarin; S-6-Hydroxywarfarin Glucuronate; Acetate; N-Acetyl-5-Aminosalicylic Acid; Acetyl 4-Aminobenzoylglycine; Acetyl 4-Aminobenzoylglycine Glucuronide; Acetoacetate; Acetaldehyde; N-acetyl-D-glucosamine; N-Acetylisoniazid; acetaminophen/ paracetamol; Acetaminophen Glucuronide; Acetaminophen glucuronide; Adenosine; Adenosylcobalamin; 2-Oxoglutarate; D-alanine; L-alanine; L-alanyl-L-aspartate; L-alanyl-L-glutamine; L-alanyl-L-glutamate; L-alanylglycine; L-alanyl-L-histidine; L-alanyl-L-leucine; L-alanyl-L-threonine; Allantoin; 4-Hydroxyalprazolam; 4-Hydroxyalprazolam Glucuronide; Alpha-Hydroxyalprazolam; Alpha-Hydroxyalprazolam Glucuronide; Desmethylalfentanil (AM14); Desmethylalfentanil Glucuronide (AM14 Glucuronide); AM1c (cyclosporine); AM1c-glucuronide (cyclosporine); N-(4-Hydroxyphenyl)Propanamide (AM5); N-(4-Hydroxyphenyl)Propanamide Glucuronide (AM5 Glucuronide); Desmethylnoralfentanil (AM6); Desmethylnoralfentanil Glucuronide (AM6 Glucuronide); Amiodarone; Carboxylamiodarone (M12); Carboxylamiodarone Glucuronide (M19); Amiodarone Glucuronide (M16); 4-Aminobenzoylglycine; 4-Aminobenzoylglycine Glucuronide; Oxidation Product Of M3 M6; Amantadine M6 Glucuronide; L-arabinose; Arbutin; L-arginine; L-asparagine; L-aspartate; atorvastatin-acid; atorvastatin-acyl-glucuronide / G2; atorvastatin-ether-glucuronide -G1; atorvastatin-lactone; atorvastatin-lactone-ether-glucuronide / G3; (Bis-(P-Hydroxyphenyl)-Pyridyl-2-Methane; Bis-(P-Hydroxy-Phenyl)-Pyridyl-2-Methane Glucuronide; BILR 355; BILR M10; BILR M12; BILR M14; BILR M15; BILR M16; BILR M7; Bosentan; Bosentan Glucuronide.

Boundary reactions, extracellular space, both ways: Biotin; Butyrate; butanesulfonate; benzoate; Benzoic Acid Glucuronide; Benzamide; calcium(2+); S-carboxy ibuprofen; S-carboxy ibuprofen glucuronide; Cob(I)alamin; Cob(II)alamin; Carbamazepine; Carbamazepine Glucuronide; Cadmium; CD6168; CD6168 Glucuronide; cellobiose; L-cysteinylglycine; Chloramphenicol; Chloramphenicol 3-Glucuronide; Choline; Cholate; Citrate; Chloride; Celecoxib; Carboxycelecoxib; Carboxycelecoxib Glucuronide; Celecoxib Glucuronide; Clopidogrel Carboxylic Acid; Clopidogrel Acyl-Beta-D-Glucuronide; Carbon dioxide; Co2+; L-Carnitine; cerivastatin-M1; cerivastatin-M23; cytosine; crotonobetaine; Cu2+; cerivastatin-M1-glucuronide; cerivastatin-M23-glucuronide; Cytidine; Deaminated Amiodarone (M5); Deaminated Amiodarone Glucuronide (M14); 2-deoxyadenosine; Diclofenac; Diclofenac Acyl Glucuronide; deoxycholic acid; Deoxycytidine; Di-N-Desethylamiodarone (DDEA); Di-N-Desethylamiodarone Glucuronide Conjugate (DDEA_Glc); Desmethylastemizole; Desmethylastemozole Glucuronide; Gemcitabine; 2,2-Difluorodeoxyuridine; glycochenodeoxycholate; Deoxyguanosine; 5,6-Dihydro-5-fluorouracil; Digoxin; Digoxin 16-Glucuronide; Deoxyinosine; Deleobuvir; Deleobuvir Glucuronide; Dimethylamine; Dimethyl sulfide; Dimethyl sulfoxide; 5-O-Desmethyl Donepezil; 6-O-Desmethyldonepezil; Donepezil Metabolite M11; Donepezil Metabolite M12; Donepezil Metabolite M13; Donepezil Metabolite M14; Donepezil Metabolite M9; Etravarine Dihydroxylated (M4, M5, M6); Etravarine Dihydroxylated Glucuronide; Dihydroxyvoriconazole; Dihydroxyvoriconazole Glucuronide; 2-deoxy-D-ribose; Deoxyuridine; Dextrorphan; Dextrorphan O-Glucuronide; Efavirenz; Efavirenz Glucuronide; Eltrombopag; Eltrombopag Glucuronide (M2); Eltrombopag M3 (Glucuronide Conjugate); Eltrombopag M4 (Glucuronide Conjugate); Estradiol c; 17beta-estradiol 3-glucosiduronic acid; Estriol c; 16-Glucuronide-estriol; Estrone cytosol; estrone 3-glucosiduronic acid; Ethanolamine; ethanesulfonate; Ethanol; Ezetimibe; Ezetimibe Glucuronide; formaldehyde; 5-Fluorocytosine; Fe2+; Fe3+; Ferrichrome; Folate; Formate; D-Fructose; D-Fructuronate; L-Fucose 1-phosphate; Fumarate; fluvastatin; fluvstatin-glucuronide; des-isopropyl-dihydro-fluvastatin-tetranor; des-isopropyl-dihydro-fluvastatin-tetranor-glucuronide; D-Glucose 6-phosphate; D-Galactose; D-Galactarate; D-Galactonate; galactitol; D-Galacturonate; D-Glucosamine; gamma-butyrobetaine; glycocholate; glucuronide-conjugate of 3-methoxy-acetaminophen; D-glucose; D-gluconate; D-glucarate(2-); D-glucuronate; L-glutamine; Galantamine; Galantamine Glucuronide; L-glutamate; Glycine; Glycyl-L-asparagine; Glycyl-L-aspartate; glycine betaine; Glycerol; Glycerol 3-phosphate; glycolate; Gly-Cys; Glycyl-L-glutamine; Glycyl-L-glutamate; Glycylleucine; Glycyl-L-methionine; Glycylphenylalanine; Glycylproline; Glycyl-L-tyrosine; Gemfibrozil; Gemfibrozil 1-O-Beta-Glucuronide; Gemfibrozil M1 (4-Ring Hydroxylated Metabolite); Gemfibrozil M2 (Benzyl Alcohol Metabolite); Gemfibrozil M3 (Benzoic Acid Metabolite).

Boundary reactions, extracellular space, both ways: M3 Glucuronide; M2 Glucuronide; M1 Glucuronide; Guanosine; glucuronide-thiomethyl-acetaminophen conjugate; proton; Hydrogen; Water; Hexadecanoate (n-C16:0); hexanesulfonate; Hg2+; L-histidine; Hesperetin; Hesperetin 3,7-Diglucuronide; Hesperetin 3-O-Glucuronide (Aglycone Of Hesperidin); Hesperetin 3-O-Sulfate; Hesperetin 3-O-Glucuronide 7-Sulfate; Hesperetin 7-O-Glucuronide (Aglycone Of Hesperidin); Hesperetin 7-O-Sulfate; Hesperetin 7-O-Glucuronide 3-Sulfate; Hypoxanthine; ibuprofen-S; ibuprofen acyl glucuronide; L-Idonate; L-isoleucine; Indomethacin; Indomethacin Glucuronide; indole-3-acetate; Indole; Inosine; Indinavir; Indanyl Glucuronide M1; Isethionic acid; Isoniazid; Isosorbide 5-Mononitrate; Isosorbide 5-Mononitrate 2-Beta-D-Glucuronide; potassium; Ketoprofen (2-(3-Benzoylphenyl)Propionic Acid); Ketoprofen Glucuronide; D-lactate; L-lactate; Lactulose; Lactose; L-leucine; Losartan-E3174/ losartan-M6; Losartan; Losartan-N1-glucuronide; Losartan-M4 (glucuronide derivative); Losartan-N2-glucuronide / Losartan-M7; L-lysine; L-malate; Maltose; Maltohexaose; maltotriose; D-Mannose; D-Mannose 6-phosphate; mannotriose (beta-1,4); Midazolam; Midazolam Glucuronide; Midazolam-Glucuronide; methanol; D-Methionine; L-methionine; L-methionyl-L-alanine; L-methionine-R-sulfoxide; L-Methionine Sulfoxide; magnesium; Misonidazole; Misonidazole Glucuronide; Mn2+; D-Mannitol; 3-(n-Morpholino)Propanesulfonic Acid; Menaquinone 7; Menaquinone 8; Morphine; Morphine 3-Glucuronide; Morphine 6-Glucuronide; methanesulfonate; Metronidazole; Metronidazole Beta-D-Glucuronide; Sodium; Nicotinate; Nicotinamide; Ammonium; NMN; Nitrite; Nitrate; Nisoldipine (M5); Nisoldipine (M5) Glucuronide; Norverapamil; Norverapamil Glucuronide; O2; octadecanoate (n-C18:0); O-Desmethylepigalantamine; O-Desmethylepigalantamine Glucuronide; O-Desmethylgalantamine; O-Desmethylgalantamine Glucuronide; Etravarine Monohydroxylated (M1, M2, M3); Etravarine Monohydroxylated Glucuronide (M7); P-Hydroxyphenobarbital; Phenobarbital O-Glucuronide; Ornithine; oxalate(2-); phenylacetate; Lead; p-Cresol; L-phenylalanine; Protoheme; p-hydroxyphenylpropionic acid; 3-(3-Hydroxyphenyl)Propionate Glucuronide; Phenacetin Glucuronide; hydrogenphosphate; Pimelate; (R)-Pantothenate; Propionate; Diphosphate; Phenylpropanoate; L-proline; Probenecid; Probenecid Acyl Beta-D-Glucuronide; Prontosil; Prontosil Glucuronide; Propranolol; Propranolol Glucuronide; Paroxetine Mi; Paroxetine Mii; Paroxetine Mii Glucuronide; Paroxetine Mi Glucuronide; Putrescine; pitavastatin; pitavastatin-glucuronide; pravastatin; pravastatin glucuronide; Pyridoxamine; Pyridoxal; Pyridoxine; R406; Lactam N-Glucuronide Of R406; R529; Glucuronide R529; R788 (Fostamatinib); Regorafenib; regorafenib-N-ß-glucuronide; Repaglinide; Repaglinide Acyl-Beta-D-Glucuronide; D-ribose; Riboflavin; L-Rhamnose; SKF 104557 (N-Despropyl Ropinirole); SKF 104557 Carbamyl Glucuronide.

Boundary reactions, extracellular space, both ways: SKF 96990; SKF 96990 Glucuronide; Hydroxy Ropinirole; SKF 89124 Glucuronide; rosuvastatin; rosuvastatin-glucuronide; Salicin; Sb-611855 (Intermediate Of M3); Sb_Y (Intermediate Of M4); D-glucitol; SCH 488128; SCH 57871; SCH 57871 Glucuronide; selenate; selenite; D-serine; L-serine; Nw 1689 (N-Dealkylated Safinamide); Nw 1689 Acyl Glucuronide; Sulfathiazole; Sulfathiazole Glucuronide; Siroheme; simvastatin-acyl-glucuronide; 2-Sulfamoylacetylphenol; 2-Sulfamoylacetylphenol Glucuronide; simvastatin dihydroxy acid form; SN-38; SN38 glucuronide; sulfate; Spermidine; Sulfinpyrazone; Sulfinpyrazone Glucuronide; Sulfinpyrazone Sulfone; Sulfinpyrazone Sulfone Glucuronide; Sitagliptin; Sitagliptin M3 (Ether Glucuronide Conjugate Of A Hydroxylated Derivative); Sitagliptin M4 (N-Carbomyl Glucuronide Conjugate); Stachyose; Succinate; Sucrose; sulfoacetate; D-Tagaturonate; N-(2-Methyl-3-Chlorophenyl)-Anthranilic Acid; Taurine; taurocholate; taurochenodeoxycholate; Taurodeoxycholic acid; Troglitazone; Troglitazone Glucuronide; 5,6,7,8-Tetrahydrofolate; Thiamin; L-threonine; thiomethyl-sulphoxide-conjugate-acetaminophen; Thymidine; Tolfenamic Acid; Tolfenamic Acid 1A; Tolfenamic Acid 1B; Tolfenamic Acid 1X; Tolfenamic Acid 2; Tolfenamic Acid 2A; Tolfenamic Acid 3; Tolfenamic Acid 4; N-(2-Hydroxymethyl-3-Chlorophenyl)-Anthranilic Acid; N-(2-Hydroxymethyl-3-Chloro-4-Hydroxyphenyl)-Anthranilic Acid; N-(2-Formyl-3-Chlorophenyl) Anthranilic Acid; N-(2-Methyl-3- Chloro-4-Hydroxyphenyl)-Anthranilic Acid; Tolfenamic Acid M4A; N-(2-Methyl-3-Chloro-5-Hydroxyphenyl)-Anthranilic Acid; Tolfenamic Acid M5A; Tolfenamic Acid M5B; N-(2-Carboxy-3-Chlorophenyl)-Anthranilic Acid; N-(2-Methyl-3-Chloro-4-Metoxyphenyl)-Anthranilic Acid; Telmisartan; Telmisartan Glucuronide; trimethylamine; thiomethyl-conjugate-acetaminophen; Trimethylamine N-oxide; Tolcapone; Tolcapone N-Acetyl Amino Metabolite; Tolcapone N-Acetyl Amino Glucuronide; Tolcapone Amine Derivative; Tolcapone Amine Glucuronide; Tolcapone 3-Beta-D-Glucuronide; Tempol 1-O-Glucuronide And 4-O-Glucoside; Tempol 4-O-Glucoside; Tempol 4-O-Glucuronide; Tempol Hydroxylamine; Trehalose; L-tryptophan; thiomethyl-sulphoxide-acetaminophen-glucuronide; thiosulfate(2-); tetradecanoate (n-C14:0); L-tyrosine; uracil; Uridine; L-valine; Xanthine; xanthosine; aldehydo-D-xylose; Zinc.